A KEGG organism pathway
Organism: Kluyvera genomosp. 3 (Prokaryotes > Bacteria > Enterobacteria > Kluyvera)
Projected from a reference pathway through KEGG orthologs, so not all of it need apply to this organism.
Only part of this genome's gene assignments is listed here.

Reaction sequence 1
Step 1: D-Fructose 6-phosphate => D-Glucosamine 6-phosphate. L-Glutamine + D-Fructose 6-phosphate <=> L-Glutamate + D-Glucosamine 6-phosphate (R00768, EC 2.6.1.16). Catalysed by glutamine---fructose-6-phosphate transaminase (isomerizing): glmS (GY169_00140).
Step 2: D-Glucosamine 6-phosphate => alpha-D-Glucosamine 1-phosphate. alpha-D-Glucosamine 1-phosphate <=> D-Glucosamine 6-phosphate (R02060, EC 5.4.2.10). Catalysed by phosphoglucosamine mutase: glmM (GY169_03090).
Step 3: alpha-D-Glucosamine 1-phosphate => N-Acetyl-alpha-D-glucosamine 1-phosphate. Acetyl-CoA + alpha-D-Glucosamine 1-phosphate <=> CoA + N-Acetyl-alpha-D-glucosamine 1-phosphate (R05332, EC 2.3.1.157). Catalysed by bifunctional UDP-N-acetylglucosamine pyrophosphorylase / glucosamine-1-phosphate N-acetyltransferase: glmU (GY169_00135).
Step 4: N-Acetyl-alpha-D-glucosamine 1-phosphate => UDP-N-acetyl-alpha-D-glucosamine. UTP + N-Acetyl-alpha-D-glucosamine 1-phosphate <=> Diphosphate + UDP-N-acetyl-alpha-D-glucosamine (R00416, EC 2.7.7.23). Catalysed by bifunctional UDP-N-acetylglucosamine pyrophosphorylase / glucosamine-1-phosphate N-acetyltransferase: glmU.
Step 5: UDP-N-acetyl-alpha-D-glucosamine => UDP-N-acetyl-3-(1-carboxyvinyl)-D-glucosamine. Phosphoenolpyruvate + UDP-N-acetyl-alpha-D-glucosamine <=> UDP-N-acetyl-3-(1-carboxyvinyl)-D-glucosamine + Orthophosphate (R00660, EC 2.5.1.7). Catalysed by UDP-N-acetylglucosamine 1-carboxyvinyltransferase: murA (GY169_03025).
Step 6: UDP-N-acetyl-3-(1-carboxyvinyl)-D-glucosamine => UDP-N-acetylmuramate. UDP-N-acetylmuramate + NAD+ <=> UDP-N-acetyl-3-(1-carboxyvinyl)-D-glucosamine + NADH + H+ (R03191, EC 1.3.1.98). Catalysed by UDP-N-acetylmuramate dehydrogenase: murB (GY169_22320). Alternatively: UDP-N-acetylmuramate + NADP+ <=> UDP-N-acetyl-3-(1-carboxyvinyl)-D-glucosamine + NADPH + H+ (R03192, EC 1.3.1.98). Catalysed by UDP-N-acetylmuramate dehydrogenase: murB.

Reaction sequence 2
Step 1: Sedoheptulose 7-phosphate <=> D-glycero-beta-D-manno-Heptose 7-phosphate (R05645, EC 5.3.1.28). Catalysed by D-sedoheptulose 7-phosphate isomerase: lpcA (GY169_18860).
Step 2: D-glycero-beta-D-manno-Heptose 7-phosphate => D-glycero-beta-D-manno-Heptose 1,7-bisphosphate. ATP + D-glycero-beta-D-manno-Heptose 7-phosphate <=> ADP + D-glycero-beta-D-manno-Heptose 1,7-bisphosphate (R05646, EC 2.7.1.167). Catalysed by D-beta-D-heptose 7-phosphate kinase / D-beta-D-heptose 1-phosphate adenosyltransferase: hldE (GY169_03595).
Step 3: D-glycero-beta-D-manno-Heptose 1,7-bisphosphate => D-glycero-beta-D-manno-Heptose 1-phosphate. D-glycero-beta-D-manno-Heptose 1,7-bisphosphate + H2O <=> D-glycero-beta-D-manno-Heptose 1-phosphate + Orthophosphate (R05647, EC 3.1.3.82). Catalysed by D-glycero-D-manno-heptose 1,7-bisphosphate phosphatase: gmhB (GY169_18985).
Step 4: D-glycero-beta-D-manno-Heptose 1-phosphate => ADP-D-glycero-beta-D-manno-heptose. ATP + D-glycero-beta-D-manno-Heptose 1-phosphate <=> Diphosphate + ADP-D-glycero-beta-D-manno-heptose (R05644, EC 2.7.7.70). Catalysed by D-beta-D-heptose 7-phosphate kinase / D-beta-D-heptose 1-phosphate adenosyltransferase: hldE.
Step 5: ADP-D-glycero-beta-D-manno-heptose <=> ADP-L-glycero-beta-D-manno-heptose (R05176, EC 5.1.3.20). Catalysed by ADP-L-glycero-D-manno-heptose 6-epimerase: rfaD (GY169_01190).

Reaction sequence 3
Step 1: D-Ribulose 5-phosphate => D-Arabinose 5-phosphate. D-Arabinose 5-phosphate <=> D-Ribulose 5-phosphate (R01530, EC 5.3.1.13). Catalysed by arabinose-5-phosphate isomerase: kdsD (GY169_02985).
Step 2: D-Arabinose 5-phosphate => 3-Deoxy-D-manno-octulosonate 8-phosphate. 3-Deoxy-D-manno-octulosonate 8-phosphate + Orthophosphate <=> Phosphoenolpyruvate + D-Arabinose 5-phosphate + H2O (R03254, EC 2.5.1.55). Catalysed by 2-dehydro-3-deoxyphosphooctonate aldolase (KDO 8-P synthase): kdsA (GY169_10520).
Step 3: 3-Deoxy-D-manno-octulosonate 8-phosphate => 3-Deoxy-D-manno-octulosonate. 3-Deoxy-D-manno-octulosonate 8-phosphate + H2O <=> 3-Deoxy-D-manno-octulosonate + Orthophosphate (R03350, EC 3.1.3.45). Catalysed by 3-deoxy-D-manno-octulosonate 8-phosphate phosphatase (KDO 8-P phosphatase): kdsC (GY169_02980).
Step 4: 3-Deoxy-D-manno-octulosonate => CMP-3-deoxy-D-manno-octulosonate. CTP + 3-Deoxy-D-manno-octulosonate <=> Diphosphate + CMP-3-deoxy-D-manno-octulosonate (R03351, EC 2.7.7.38). Catalysed by 3-deoxy-manno-octulosonate cytidylyltransferase (CMP-KDO synthetase): kdsB (GY169_15655).

Reaction sequence 4 (genes listed for only part of it)
Step 1: UDP-glucose => UDP-glucuronate. UDP-glucose + H2O + 2 NAD+ <=> UDP-glucuronate + 2 NADH + 2 H+ (R00286, EC 1.1.1.22). Catalysed by UDPglucose 6-dehydrogenase: ugd (GY169_08450).
Step 2: UDP-glucuronate => UDP-L-Ara4O. UDP-glucuronate + NAD+ <=> UDP-L-Ara4O + CO2 + NADH + H+ (R07658, EC 1.1.1.305). Catalysed by UDP-4-amino-4-deoxy-L-arabinose formyltransferase / UDP-glucuronic acid dehydrogenase (UDP-4-keto-hexauronic acid decarboxylating): arnA (GY169_01795).
Step 3: UDP-L-Ara4O => UDP-L-Ara4N. UDP-L-Ara4O + L-Glutamate <=> UDP-L-Ara4N + 2-Oxoglutarate (R07659, EC 2.6.1.87). Catalysed by UDP-4-amino-4-deoxy-L-arabinose-oxoglutarate aminotransferase: arnB (GY169_01785).
Step 4: UDP-L-Ara4N => UDP-L-Ara4FN. 10-Formyltetrahydrofolate + UDP-L-Ara4N <=> Tetrahydrofolate + UDP-L-Ara4FN (R07660, EC 2.1.2.13). Catalysed by UDP-4-amino-4-deoxy-L-arabinose formyltransferase / UDP-glucuronic acid dehydrogenase (UDP-4-keto-hexauronic acid decarboxylating): arnA.
Step 5: UDP-L-Ara4FN => Undecaprenyl phosphate alpha-L-Ara4FN. UDP-L-Ara4FN + di-trans,poly-cis-Undecaprenyl phosphate <=> Undecaprenyl phosphate alpha-L-Ara4FN + UDP (R07661, EC 2.4.2.53). Catalysed by undecaprenyl-phosphate 4-deoxy-4-formamido-L-arabinose transferase: arnC (GY169_01790).
Step 6: Undecaprenyl phosphate alpha-L-Ara4FN => Undecaprenyl phosphate alpha-L-Ara4N. Reaction R07662.

Reaction sequence 5
Step 1: D-Glucose 1-phosphate => dTDP-glucose. dTTP + D-Glucose 1-phosphate <=> Diphosphate + dTDP-glucose (R02328, EC 2.7.7.24). Catalysed by glucose-1-phosphate thymidylyltransferase: rfbA (GY169_22615).
Step 2: dTDP-glucose => dTDP-4-oxo-6-deoxy-D-glucose. dTDP-glucose <=> dTDP-4-oxo-6-deoxy-D-glucose + H2O (R06513, EC 4.2.1.46). Catalysed by dTDP-glucose 4,6-dehydratase: rffG (GY169_22620).
Step 3: dTDP-4-oxo-6-deoxy-D-glucose => dTDP-4-amino-4,6-dideoxy-D-galactose. dTDP-4-amino-4,6-dideoxy-D-galactose + 2-Oxoglutarate <=> dTDP-4-oxo-6-deoxy-D-glucose + L-Glutamate (R04438, EC 2.6.1.59). Catalysed by dTDP-4-amino-4,6-dideoxygalactose transaminase: rffA (GY169_22605).
Step 4: dTDP-4-amino-4,6-dideoxy-D-galactose => dTDP-4-acetamido-4,6-dideoxy-alpha-D-galactose. Acetyl-CoA + dTDP-4-amino-4,6-dideoxy-D-galactose <=> CoA + dTDP-4-acetamido-4,6-dideoxy-alpha-D-galactose (R10142, EC 2.3.1.210). Catalysed by dTDP-4-amino-4,6-dideoxy-D-galactose acyltransferase: rffC (GY169_22610).

Reaction sequence 6
Step 1: alpha-D-Glucose => alpha-D-Glucose 6-phosphate. ATP + alpha-D-Glucose <=> ADP + alpha-D-Glucose 6-phosphate (R01786, EC 2.7.1.2). Catalysed by glucokinase: glk (GY169_06685).
Step 2: alpha-D-Glucose 6-phosphate => D-Glucose 1-phosphate. D-Glucose 1-phosphate <=> alpha-D-Glucose 6-phosphate (R00959, EC 5.4.2.2). Catalysed by phosphoglucomutase: pgm (GY169_16845).
Step 3: D-Glucose 1-phosphate => UDP-glucose. UTP + D-Glucose 1-phosphate <=> Diphosphate + UDP-glucose (R00289, EC 2.7.7.9). Catalysed by UTP--glucose-1-phosphate uridylyltransferase: galF (GY169_08440), galU (GY169_10615).

Reaction sequence 7
Step 1: D-Fructose 6-phosphate <=> D-Mannose 6-phosphate. D-Mannose 6-phosphate <=> D-Fructose 6-phosphate (R00772, EC 5.3.1.8). Catalysed by mannose-6-phosphate isomerase: manA (GY169_12395).
Step 2: D-Mannose 6-phosphate <=> D-Mannose 1-phosphate (R01818, EC 5.4.2.8). Catalysed by phosphomannomutase: cpsG (GY169_08410).
Step 3: D-Mannose 1-phosphate => GDP-mannose. GTP + D-Mannose 1-phosphate <=> Diphosphate + GDP-mannose (R00885, EC 2.7.7.13). Catalysed by mannose-1-phosphate guanylyltransferase: cpsB (GY169_08405).

Reaction sequence 8
Step 1: alpha-D-Galactose => alpha-D-Galactose 1-phosphate. ATP + alpha-D-Galactose <=> ADP + alpha-D-Galactose 1-phosphate (R01092, EC 2.7.1.6). Catalysed by galactokinase: galK (GY169_16595).
Step 2: alpha-D-Galactose 1-phosphate => UDP-alpha-D-galactose. UDP-glucose + alpha-D-Galactose 1-phosphate <=> D-Glucose 1-phosphate + UDP-alpha-D-galactose (R00955, EC 2.7.7.12). Catalysed by UDPglucose--hexose-1-phosphate uridylyltransferase: galT (GY169_16590).

Reaction sequence 9
Step 1: GDP-mannose => GDP-4-dehydro-6-deoxy-D-mannose. GDP-mannose <=> GDP-4-dehydro-6-deoxy-D-mannose + H2O (R00888, EC 4.2.1.47). Catalysed by GDPmannose 4,6-dehydratase: gmd (GY169_08385).
Step 2: GDP-4-dehydro-6-deoxy-D-mannose => GDP-L-fucose. GDP-L-fucose + NADP+ <=> GDP-4-dehydro-6-deoxy-D-mannose + NADPH + H+ (R05692, EC 1.1.1.271). Catalysed by GDP-L-fucose synthase: GY169_08390.

Reaction sequence 10
Step 1: UDP-N-acetyl-alpha-D-glucosamine <=> UDP-N-acetyl-D-mannosamine (R00420, EC 5.1.3.14). Catalysed by UDP-N-acetylglucosamine 2-epimerase (non-hydrolysing): wecB (GY169_22630).
Step 2: UDP-N-acetyl-D-mannosamine => UDP-N-acetyl-D-mannosaminouronate. UDP-N-acetyl-D-mannosamine + 2 NAD+ + H2O <=> UDP-N-acetyl-D-mannosaminouronate + 2 NADH + 2 H+ (R03317, EC 1.1.1.336). Catalysed by UDP-N-acetyl-D-mannosaminuronic acid dehydrogenase: wecC (GY169_22625).

Reaction sequence 11
Step 1: UDP-glucose <=> UDP-alpha-D-galactose (R00291, EC 5.1.3.2). Catalysed by UDP-glucose 4-epimerase: galE (GY169_16585).
Step 2: UDP-alpha-D-galactose <=> UDP-alpha-D-galactofuranose (R00505, EC 5.4.99.9). Catalysed by UDP-galactopyranose mutase: glf (GY169_08465).

Reaction sequence 12 (genes listed for only part of it)
Step 1: Sedoheptulose 7-phosphate <=> D-glycero-alpha-D-manno-Heptose 7-phosphate (R09769, EC 5.3.1.28). Catalysed by D-sedoheptulose 7-phosphate isomerase: lpcA.
Step 2: D-glycero-alpha-D-manno-Heptose 7-phosphate => D-glycero-alpha-D-manno-Heptose 1,7-bisphosphate. Reaction R09770.
Step 3: D-glycero-alpha-D-manno-Heptose 1,7-bisphosphate => D-glycero-alpha-D-manno-Heptose 1-phosphate. D-glycero-alpha-D-manno-Heptose 1,7-bisphosphate + H2O <=> D-glycero-alpha-D-manno-Heptose 1-phosphate + Orthophosphate (R09771, EC 3.1.3.83). Catalysed by D-glycero-D-manno-heptose 1,7-bisphosphate phosphatase: gmhB.
Step 4: D-glycero-alpha-D-manno-Heptose 1-phosphate => GDP-D-glycero-alpha-D-manno-heptose. Reaction R09772.

Further reactions
* 1,6-Anhydro-N-acetyl-beta-muramate => N-Acetylmuramic acid 6-phosphate. ATP + 1,6-Anhydro-N-acetyl-beta-muramate + H2O <=> ADP + N-Acetylmuramic acid 6-phosphate (R12755, EC 2.7.1.170). Catalysed by anhydro-N-acetylmuramic acid kinase: anmK (GY169_12560).
* D-Glucose 1-phosphate => ADP-glucose. ATP + D-Glucose 1-phosphate <=> Diphosphate + ADP-glucose (R00948, EC 2.7.7.27). Catalysed by glucose-1-phosphate adenylyltransferase: glgC (GY169_02020).
* alpha-D-Glucose 6-phosphate <=> D-Fructose 6-phosphate (R13199, EC 5.3.1.9). Catalysed by glucose-6-phosphate isomerase: pgi (GY169_22045).
* UDP-L-arabinose <=> UDP-L-arabinofuranose (R09009, EC 5.4.99.9). Catalysed by UDP-galactopyranose mutase: glf.
* D-Fructose => D-Fructose 6-phosphate. ATP + D-Fructose <=> ADP + D-Fructose 6-phosphate (R00760, EC 2.7.1.4). Catalysed by fructokinase: GY169_08795, mak (GY169_18245), GY169_19685, GY169_22960.

This pathway is Biosynthesis of nucleotide sugars - Kluyvera genomosp. 3.
KEGG pathway kgn01250
Class: Pathway map

Modules complete in this genome
* CMP-KDO biosynthesis, ribulose-5P => CMP-KDO (M00063)
* ADP-LDmanHep biosynthesis, sedoheptulose-7P => ADP-LDmanHep (M00064)
* UDP-Glc biosynthesis, Glc => UDP-Glc (M00549)
* Und-P-alpha-L-Ara4N biosynthesis, UDP-Glc => UDP-L-Ara4FN => Und-P-alpha-L-Ara4N (M00761)
* UDP-Gal biosynthesis, Gal => UDP-Gal (M00554)
* UDP-GlcNAc biosynthesis, prokaryotes, Fru-6P => UDP-GlcNAc (M00909)
* UDP-MurNAc biosynthesis, Fru-6P => UDP-MurNAc (M00995)
* GDP-L-Fuc biosynthesis, GDP-Man => GDP-L-Fuc (M01016)
* UDP-ManNAcA biosynthesis, UDP-GlcNAc => UDP-ManNAcA (M01014)
* UDP-Galf biosynthesis, UDP-Glc => UDP-Galf (M01004)
* dTDP-D-Fuc4NAc biosynthesis, Glc-1P => dTDP-D-Fuc4NAc (M01025)
* GDP-Man biosynthesis, Fru-6P => GDP-Man (M01000)
